AGORA2 Salmonella enterica subsp enterica serovar Agona str 03 O 05: Plant polysaccharide degradation
Organism: Salmonella enterica subsp enterica serovar Agona str 03 O 05
6 reactions and 4 genes.

1. UDP-apiose:apigenin 7-O-beta-D-glucoside 2-O-beta-D-apiofuranosyltransferase (ABGAFT)
   Apigenin 7-O-beta-D-glucoside + UDP-apiose <=> Apigenin 7-O-[beta-D-apiosyl-(1->2)-beta-D-glucoside] + proton + UDP  (cytosol)
   Genes: SA03_RS16495

2. arabinotriose arabinosidase, periplasmatic (ARABASE3epp)
   Arabinotriose + 2 Water => 3 L-arabinose  (periplasm)

3. ATP:L-arabinose 1-phosphotransferase (ARABPT)
   L-arabinose + ATP <=> ADP + beta-L-Arabinose 1-phosphate  (cytosol)
   Genes: SA03_RS22160 or WP_000143953.1

4. a-galactosidase (melibiose) (GALS3), EC 3.2.1.22
   Water + Melibiose => D-Galactose + D-glucose  (cytosol)
   Genes: SA03_RS12015

5. a-galactosidase (stachyose) (STYSGH), EC 3.2.1.22
   Water + Stachyose <=> D-Galactose + Raffinose  (cytosol)
   Genes: SA03_RS12015

6. Raffinose galactohydrolase (RAFGH), EC 3.2.1.22
   Water + Raffinose => D-Galactose + Sucrose  (cytosol)
   Genes: SA03_RS12015

Genes: SA03_RS16495, SA03_RS22160, WP_000143953.1, SA03_RS12015